One subsystem of blankName (saracardoso/Metabolic_Models), a genome-scale metabolic model of Homo sapiens: 56 reactions and 3 genes.

1. MAR02591, EC 2.3.1.21
   CoA + O-acetylcarnitine => acetyl-CoA + L-carnitine  (cytosol)
   Genes: CPT1A or CPT1C or CPT1B
   Evidence: PMID 14598172, 2351134, 6361812, 8132483
   KEGG R02396; MetaNetX MNXR96926 Closed in the default model.

2. MAR00159, EC 2.3.1.21
   butyryl-CoA + L-carnitine => CoA + O-butanoylcarnitine  (cytosol)
   Genes: CPT1A or CPT1C or CPT1B
   Evidence: PMID 12133002, 4475632, 5810070 Closed in the default model.

3. MAR02599, EC 2.3.1.21
   CoA + malonyl-carnitin <=> L-carnitine + malonyl-CoA  (cytosol)
   Genes: CPT1A or CPT1C or CPT1B
   Evidence: PMID 1735445, 1988962, 2355017, 6361812, 7892212
   KEGG R01923; MetaNetX MNXR105343, MNXR107232

4. MAR02602, EC 2.3.1.21
   CoA + dodecanoylcarnitine <=> lauroyl-CoA + L-carnitine  (cytosol)
   Genes: CPT1A or CPT1C or CPT1B

5. MAR02605, EC 2.3.1.21
   CoA + tridecanoylcarnitine <=> L-carnitine + tridecanoyl-CoA  (cytosol)
   Genes: CPT1A or CPT1C or CPT1B

6. MAR02608, EC 2.3.1.21
   CoA + tetradecanoylcarnitine <=> L-carnitine + myristoyl-CoA  (cytosol)
   Genes: CPT1A or CPT1C or CPT1B

7. MAR02611, EC 2.3.1.21
   (9E)-tetradecenoyl-CoA + L-carnitine <=> CoA + tetradecenoylcarnitine(5)  (cytosol)
   Genes: CPT1A or CPT1C or CPT1B

8. MAR02614, EC 2.3.1.21
   (7Z)-tetradecenoyl-CoA + L-carnitine <=> CoA + tetradecenoylcarnitine(7)  (cytosol)
   Genes: CPT1A or CPT1C or CPT1B

9. MAR02620, EC 2.3.1.21
   5-tetradecenoyl-CoA + L-carnitine <=> CoA + tetradecenoylcarnitine(9)  (cytosol)
   Genes: CPT1A or CPT1C or CPT1B

10. MAR02623, EC 2.3.1.21
   CoA + pentadecanoylcarnitine <=> L-carnitine + pentadecanoyl-CoA  (cytosol)
   Genes: CPT1A or CPT1C or CPT1B

11. MAR02633, EC 2.3.1.21
   7-hexadecenoyl-CoA + L-carnitine => CoA + hexadecenoylcarnitine(9)  (cytosol)
   Genes: CPT1A or CPT1C or CPT1B Closed in the default model.

12. MAR02642, EC 2.3.1.21
   CoA + heptadecanoylcarnitine <=> heptadecanoyl-CoA + L-carnitine  (cytosol)
   Genes: CPT1A or CPT1C or CPT1B

13. MAR02648, EC 2.3.1.21
   (10Z)-heptadecenoyl-CoA + L-carnitine <=> CoA + heptadecenoylcarnitine(7)  (cytosol)
   Genes: CPT1A or CPT1C or CPT1B

14. MAR02651, EC 2.3.1.21
   9-heptadecenoyl-CoA + L-carnitine <=> CoA + heptadecenoylcarnitine(8)  (cytosol)
   Genes: CPT1A or CPT1C or CPT1B

15. MAR02654, EC 2.3.1.21
   CoA + stearoylcarnitine <=> L-carnitine + stearoyl-CoA  (cytosol)
   Genes: CPT1A or CPT1C or CPT1B

16. MAR02657, EC 2.3.1.21
   (13Z)-octadecenoyl-CoA + L-carnitine => CoA + octadecenoylcarnitine(5)  (cytosol)
   Genes: CPT1A or CPT1C or CPT1B Closed in the default model.

17. MAR02660, EC 2.3.1.21
   CoA + octadecenoylcarnitine(7) <=> cis-vaccenoyl-CoA + L-carnitine  (cytosol)
   Genes: CPT1A or CPT1C or CPT1B

18. MAR02663, EC 2.3.1.21
   CoA + L-oleoylcarnitine <=> L-carnitine + oleoyl-CoA  (cytosol)
   Genes: CPT1A or CPT1C or CPT1B
   Evidence: PMID 1735445, 1988962, 2355017, 6361812, 7892212

19. MAR02666, EC 2.3.1.21
   (9E)-octadecenoyl-CoA + L-carnitine => (9E)-octadecenoylcarnitine + CoA  (cytosol)
   Genes: CPT1A or CPT1C or CPT1B Closed in the default model.

20. MAR02669, EC 2.3.1.21
   (7Z)-octadecenoyl-CoA + L-carnitine <=> CoA + octadecenoylcarnitine(11)  (cytosol)
   Genes: CPT1A or CPT1C or CPT1B

21. MAR02672, EC 2.3.1.21
   (6Z,9Z)-octadecadienoyl-CoA + L-carnitine <=> (6Z,9Z)-octadecadienoylcarnitine + CoA  (cytosol)
   Genes: CPT1A or CPT1C or CPT1B

22. MAR02675, EC 2.3.1.21
   CoA + nonadecanoylcarnitine <=> L-carnitine + nonadecanoyl-CoA  (cytosol)
   Genes: CPT1A or CPT1C or CPT1B

23. MAR02678, EC 2.3.1.21
   CoA + eicosanoylcarnitine <=> eicosanoyl-CoA + L-carnitine  (cytosol)
   Genes: CPT1A or CPT1C or CPT1B

24. MAR02681, EC 2.3.1.21
   (13Z)-eicosenoyl-CoA + L-carnitine <=> CoA + eicosenoylcarnitine(7)  (cytosol)
   Genes: CPT1A or CPT1C or CPT1B

25. MAR02684, EC 2.3.1.21
   (11Z)-eicosenoyl-CoA + L-carnitine <=> CoA + eicosenoylcarnitine(9)  (cytosol)
   Genes: CPT1A or CPT1C or CPT1B

26. MAR02687, EC 2.3.1.21
   9-eicosenoyl-CoA + L-carnitine <=> CoA + eicosenoylcarnitine(11)  (cytosol)
   Genes: CPT1A or CPT1C or CPT1B

27. MAR02690, EC 2.3.1.21
   (8Z,11Z)-eicosadienoyl-CoA + L-carnitine <=> (8Z,11Z)-eicosadienoylcarnitine + CoA  (cytosol)
   Genes: CPT1A or CPT1C or CPT1B

28. MAR02693, EC 2.3.1.21
   (5Z,8Z,11Z)-eicosatrienoyl-CoA + L-carnitine <=> (5Z,8Z,11Z)-eicosatrienoylcarnitine + CoA  (cytosol)
   Genes: CPT1A or CPT1C or CPT1B

29. MAR02699, EC 2.3.1.21
   CoA + heneicosanoylcarnitine <=> heneicosanoyl-CoA + L-carnitine  (cytosol)
   Genes: CPT1A or CPT1C or CPT1B

30. MAR02702, EC 2.3.1.21
   CoA + docosanoylcarnitine <=> docosanoyl-CoA + L-carnitine  (cytosol)
   Genes: CPT1A or CPT1C or CPT1B

31. MAR02705, EC 2.3.1.21
   (13Z)-docosenoyl-CoA + L-carnitine <=> CoA + docosenoylcarnitine  (cytosol)
   Genes: CPT1A or CPT1C or CPT1B

32. MAR02708, EC 2.3.1.21
   (11Z)-docosenoyl-CoA + L-carnitine <=> CoA + docosenoylcarnitine(11)  (cytosol)
   Genes: CPT1A or CPT1C or CPT1B

33. MAR02711, EC 2.3.1.21
   CoA + octadecatrienoylcarnitine <=> L-carnitine + linolenoyl-CoA  (cytosol)
   Genes: CPT1A or CPT1C or CPT1B

34. MAR02714, EC 2.3.1.21
   (6Z,9Z,12Z,15Z)-octadecatetraenoyl-CoA + L-carnitine <=> (6Z,9Z,12Z,15Z)-octadecatetraenoylcarnitine + CoA  (cytosol)
   Genes: CPT1A or CPT1C or CPT1B

35. MAR02717, EC 2.3.1.21
   (8Z,11Z,14Z,17Z)-eicosatetraenoyl-CoA + L-carnitine <=> (8Z,11Z,14Z,17Z)-eicosatetraenoylcarnitine + CoA  (cytosol)
   Genes: CPT1A or CPT1C or CPT1B

36. MAR02720, EC 2.3.1.21
   (5Z,8Z,11Z,14Z,17Z)-eicosapentaenoyl-CoA + L-carnitine <=> (5Z,8Z,11Z,14Z,17Z)-eicosapentaenoylcarnitine + CoA  (cytosol)
   Genes: CPT1A or CPT1C or CPT1B

37. MAR02726, EC 2.3.1.21
   (7Z,10Z,13Z,16Z,19Z)-docosapentaenoyl-CoA + L-carnitine <=> (7Z,10Z,13Z,16Z,19Z)-docosapentaenoylcarnitine + CoA  (cytosol)
   Genes: CPT1A or CPT1C or CPT1B

38. MAR02730, EC 2.3.1.21
   (4Z,7Z,10Z,13Z,16Z,19Z)-docosahexaenoyl-CoA + L-carnitine <=> CoA + docosahexaenoylcarnitine  (cytosol)
   Genes: CPT1A or CPT1C or CPT1B

39. MAR02733, EC 2.3.1.21
   (11Z,14Z,17Z)-eicosatrienoyl-CoA + L-carnitine <=> (11Z,14Z,17Z)-eicosatrienoylcarnitine + CoA  (cytosol)
   Genes: CPT1A or CPT1C or CPT1B

40. MAR02736, EC 2.3.1.21
   13,16,19-docosatrienoyl-CoA + L-carnitine <=> 13,16,19-docosatrienoylcarnitine + CoA  (cytosol)
   Genes: CPT1A or CPT1C or CPT1B

41. MAR02739, EC 2.3.1.21
   10,13,16,19-docosatetraenoyl-CoA + L-carnitine <=> 10,13,16,19-docosatetraenoylcarnitine + CoA  (cytosol)
   Genes: CPT1A or CPT1C or CPT1B

42. MAR02746, EC 2.3.1.21
   CoA + gamma-linolenoylcarnitine <=> gamma-linolenoyl-CoA + L-carnitine  (cytosol)
   Genes: CPT1A or CPT1C or CPT1B

43. MAR02752, EC 2.3.1.21
   CoA + eicosatrienoylcarnitine <=> dihomo-gamma-linolenoyl-CoA + L-carnitine  (cytosol)
   Genes: CPT1A or CPT1C or CPT1B

44. MAR02755, EC 2.3.1.21
   arachidonyl-carnitine + CoA <=> arachidonyl-CoA + L-carnitine  (cytosol)
   Genes: CPT1A or CPT1C or CPT1B
   Evidence: PMID 1735445, 1988962, 2355017, 6361812, 7892212
   KEGG R01923; MetaNetX MNXR107232, MNXR96400

45. MAR02759, EC 2.3.1.21
   (7Z,10Z,13Z,16Z)-docosatetraenoyl-CoA + L-carnitine <=> CoA + ocosatetraenoylcarnitine  (cytosol)
   Genes: CPT1A or CPT1C or CPT1B

46. MAR02762, EC 2.3.1.21
   (4Z,7Z,10Z,13Z,16Z)-docosapentaenoyl-CoA + L-carnitine <=> (4Z,7Z,10Z,13Z,16Z)-docosapentaenoylcarnitine + CoA  (cytosol)
   Genes: CPT1A or CPT1C or CPT1B

47. MAR02768, EC 2.3.1.21
   (11Z,14Z)-eicosadienoyl-CoA + L-carnitine <=> CoA + eicosadienoylcarnitine  (cytosol)
   Genes: CPT1A or CPT1C or CPT1B

48. MAR02771, EC 2.3.1.21
   (13Z,16Z)-docosadienoyl-CoA + L-carnitine <=> (13Z,16Z)-docosadienoylcarnitine + CoA + H+  (cytosol)
   Genes: CPT1A or CPT1C or CPT1B

49. MAR02774, EC 2.3.1.21
   10,13,16-docosatrienoyl-CoA + L-carnitine <=> 10,13,16-docosatrienoylcarnitine + CoA  (cytosol)
   Genes: CPT1A or CPT1C or CPT1B

50. MAR02877, EC 2.3.1.21
   12,15,18,21-tetracosatetraenoyl-CoA + L-carnitine <=> 12,15,18,21-tetracosatetraenoylcarnitine + CoA  (cytosol)
   Genes: CPT1A or CPT1C or CPT1B

51. MAR03521
   4(R),8-dimethyl-nonanoyl-CoA + L-carnitine <=> 4,8-dimethylnonanoylcarnitine + CoA  (cytosol)
   MetaNetX MNXR96377

52. MAR02594, EC 2.3.1.21
   CoA + O-propanoylcarnitine => L-carnitine + propanoyl-CoA  (cytosol)
   Genes: CPT1A or CPT1C or CPT1B
   Evidence: PMID 12133002, 4475632, 5810070 Closed in the default model.

53. MAR02626, EC 2.3.1.21
   CoA + L-palmitoylcarnitine => L-carnitine + palmitoyl-CoA  (cytosol)
   Genes: CPT1A or CPT1C or CPT1B
   Evidence: PMID 1735445, 1988962, 2355017, 6361812, 7892212, 14517221, 9691089, 11790793, 14711372, 11356169, 9344464
   KEGG R01923; MetaNetX MNXR107232, MNXR96384 Closed in the default model.

54. MAR02636, EC 2.3.1.21
   CoA + palmitoleoyl-carnitine => L-carnitine + palmitoleoyl-CoA  (cytosol)
   Genes: CPT1A or CPT1C or CPT1B
   Evidence: PMID 1735445, 1988962, 2355017, 6361812, 7892212
   KEGG R01923; MetaNetX MNXR107232 Closed in the default model.

55. MAR02742, EC 2.3.1.21
   CoA + linoleic-carnitine => L-carnitine + linoleoyl-CoA  (cytosol)
   Genes: CPT1A or CPT1C or CPT1B
   Evidence: PMID 1735445, 1988962, 2355017, 6361812, 7892212
   KEGG R01923; MetaNetX MNXR107232 Closed in the default model.

56. MAR03032, EC 2.3.1.21
   CoA + L-octanoylcarnitine => L-carnitine + octanoyl-CoA  (cytosol)
   Genes: CPT1A or CPT1C or CPT1B
   Evidence: PMID 1735445, 1988962, 2355017, 6361812, 7892212
   KEGG R03779 Closed in the default model.

Genes: CPT1A, CPT1C, CPT1B

Subsystem: Carnitine shuttle (cytosolic)